Citric acid cycle in Enterococcus faecium E0269
Subsystem of AGORA2 Enterococcus faecium E0269, a genome-scale metabolic model of Enterococcus faecium E0269, version 2.01. It holds 5 reactions and 5 genes.

1. Malate Dehydrogenase, EC 1.1.1.299, 1.1.1.37
   L-malate + NAD+ <=> H+ + NADH + Oxaloacetate  (cytosol)
   Genes: 1138883.3.1080_38.peg or 1138883.3.2459_38.peg

2. phosphoenolpyruvate carboxykinase, EC 4.1.1.49
   ATP + Oxaloacetate <=> ADP + CO2 + Phosphoenolpyruvate  (cytosol)
   Genes: OGE_RS09215

3. malic enzyme (NAD), EC 1.1.1.38
   L-malate + NAD+ => CO2 + NADH + Pyruvate  (cytosol)
   Genes: OGE_RS08265

4. fumarate reductase, EC 1.3.99.1
   Fumarate + Ubiquinol-8 => Ubiquinone-8 + Succinate  (cytosol)

5. succinate dehydrogenase, EC 1.3.5.2
   FAD + Succinate <=> FADH2 + Fumarate  (cytosol)
   Genes: OGE_RS08425